One subsystem of Generated from BioCyc Pathway/Genome Database (eriwitt/SBMLComp), a genome-scale metabolic model of an organism or community that the file does not name: 3 reactions and 3 genes.
The model file names no subsystems; reactions are grouped by the subsystem or pathway that their identifiers have in BiGG, VMH, KEGG or MetaCyc, so a group may be only a fragment of its pathway.

1. ATP:nucleoside-diphosphate phosphatransferase, EC 2.7.4.6
   dUDP + ATP ⇌ dUTP + ADP  (CCO-CYTOSOL)
   Genes: Sfum_0500

2. 5,10-methylenetetrahydrofolate,FADH2:dUMP C-methyltransferase, EC 2.1.1.148
   dUMP + a 5,10-methylene-tetrahydrofolate + NADPH + H+ ⇌ dTMP + a tetrahydrofolate + NADP+  (CCO-CYTOSOL)
   Genes: Sfum_0400

3. CDPREDUCT-RXN, EC 1.17.4.1
   dCDP + an oxidized thioredoxin + H2O ⇌ CDP + a reduced thioredoxin  (CCO-CYTOSOL)
   Genes: Sfum_0259

Subsystem: pyrimidine deoxyribonucleotides de novo biosynthesis III